melatonin degradation II in Phenylobacterium zucineum
Subsystem of Phenylobacterium-zucineum (paromita98/RECONSTRUCTION-OF-GENOME-SCALE-METABOLIC-MODEL), a genome-scale metabolic model of Phenylobacterium zucineum. It holds 18 reactions.

- H2O + O2 + Tryptamine → H2O2 + NH3 + Indoleacetaldehyde in the cytosol. Tryptamine:oxygen oxidoreductase(deaminating)(flavin-containing) (EC 1.4.3.4, 1.4.3.9), no gene assigned. KEGG R02173; MetaNetX MNXR104952.
- H2O + O2 + Tyramine → H2O2 + NH3 + 4-Hydroxyphenylacetaldehyde in the cytosol. Tyramine:oxygen oxidoreductase(deaminating)(flavin-containing) (EC 1.4.3.4, 1.4.3.9), no gene assigned. KEGG R02382; MetaNetX MNXR104996.
- H2O + O2 + Aminoacetone → H2O2 + NH3 + 2-Oxopropanal in the cytosol. Aminoacetone:oxygen oxidoreductase(deaminating)(flavin-containing) (EC 1.4.3.4, 1.4.3.9), no gene assigned. KEGG R02529; MetaNetX MNXR95149.
- H2O + O2 + Arterenol → H2O2 + NH3 + 3,4-Dihydroxymandelaldehyde in the cytosol. 4-[(1R)-2-Amino-1-hydroxyethyl]-1,2-benzenediol:oxygen oxidoreductase(deaminating)(flavin-containing) (EC 1.4.3.4, 1.4.3.9), no gene assigned. KEGG R02532; MetaNetX MNXR94988.
- H2O + O2 + Phenethylamine → H2O2 + NH3 + alpha-Tolualdehyde in the cytosol. Phenethylamine:oxygen oxidoreductase (deaminating) (EC 1.4.3.4, 1.4.3.9), no gene assigned. KEGG R02613; MetaNetX MNXR102461.
- H2O + O2 + Serotonin → H2O2 + NH3 + 5-Hydroxyindoleacetaldehyde in the cytosol. 5-Hydroxytryptamine:oxygen oxidoreductase(deaminating)(flavin-containing) (EC 1.4.3.4, 1.4.3.9), no gene assigned. KEGG R02908; MetaNetX MNXR95082.
- H2O + O2 + L-Adrenaline → H2O2 + 3,4-Dihydroxymandelaldehyde + Methanamine in the cytosol. 4-[(1R)-1-Hydroxy-2-(methylamino)ethyl]-1,2-benzenediol:oxygen oxidoreductase(deaminating)(flavin-containing) (EC 1.4.3.4, 1.4.3.9), no gene assigned. KEGG R02919; MetaNetX MNXR107825.
- H2O + O2 + N-Acetylputrescine → H2O2 + NH3 + N4-Acetylaminobutanal in the cytosol. N-Acetylputrescine:oxygen oxidoreductase(deaminating)(flavin-containing) (EC 1.4.3.4, 1.4.3.9), no gene assigned. KEGG R04025; MetaNetX MNXR95900.
- H2O + O2 + Dopamine → H2O2 + NH3 + Protocatechuatealdehyde in the cytosol. 4-(2-Aminoethyl)-1,2-benzenediol:oxygen oxidoreductase(deaminating)(flavin-containing) (EC 1.4.3.4, 1.4.3.9), no gene assigned. KEGG R04300; MetaNetX MNXR94989.
- H2O + O2 + 3-Methylhistamine → H2O2 + NH3 + Methylimidazoleacetaldehyde in the cytosol. N-Methylhistamine:oxygen oxidoreductase (deaminating) (copper-containing) (EC 1.4.3.4, 1.4.3.9), no gene assigned. KEGG R04674; MetaNetX MNXR109037.
- H2O + O2 + 3-Methoxytyramine → H2O2 + NH3 + 3-Methoxy-4-hydroxyphenylacetaldehyde in the cytosol. 3-Methoxytyramine:oxygen oxidoreductase (deaminating) (copper-containing) (EC 1.4.3.4, 1.4.3.9), no gene assigned. KEGG R04890; MetaNetX MNXR94931.
- H2O + O2 + L-Normetanephrine → H2O2 + NH3 + 3-Methoxy-4-hydroxyphenylglycolaldehyde in the cytosol. L-Normetanephrine:oxygen oxidoreductase (deaminating) (copper-containing) (EC 1.4.3.4, 1.4.3.9), no gene assigned. KEGG R04893; MetaNetX MNXR109198.
- H2O + O2 + L-Metanephrine → H2O2 + Methanamine + 3-Methoxy-4-hydroxyphenylglycolaldehyde in the cytosol. L-Metanephrine:oxygen oxidoreductase (deaminating) (flavin-containing) (EC 1.4.3.4, 1.4.3.9), no gene assigned. KEGG R04894; MetaNetX MNXR109199.
- O2 + 3-Hydroxykynurenamine → H2O2 + NH3 + Quinoline-4,8-diol in the cytosol. 3-Hydroxykynurenamine:oxygen oxidoreductase(deaminating)(flavin-containing) (EC 1.4.3.4, 1.4.3.9), no gene assigned. KEGG R04907; MetaNetX MNXR94907.
- O2 + 5-Hydroxykynurenamine → H2O2 + NH3 + Quinoline-4,6-diol in the cytosol. 5-Hydroxykynurenamine:oxygen oxidoreductase(deaminating)(flavin-containing) (EC 1.4.3.4, 1.4.3.9), no gene assigned.
- H2O + O2 + Didemethylcitalopram → H2O2 + NH3 + Citalopram aldehyde in the cytosol. didemethylcitalopram:oxygen oxidoreductase(deaminating)(flavin-containing) (EC 1.4.3.4, 1.4.3.9), no gene assigned. KEGG R08348; MetaNetX MNXR97217.
- H2O + O2 + Citalopram → H2O2 + Citalopram aldehyde + (CH3)2NH in the cytosol. Citalopram:oxygen oxidoreductase(deaminating)(flavin-containing) (EC 1.4.3.4, 1.4.3.9), no gene assigned. KEGG R08346; MetaNetX MNXR111897.
- H2O + O2 + Demethylcitalopram → H2O2 + Methanamine + Citalopram aldehyde in the cytosol. Demethylcitalopram:oxygen oxidoreductase(deaminating)(flavin-containing) (EC 1.4.3.4, 1.4.3.9), no gene assigned. KEGG R08347; MetaNetX MNXR111898.